Pathway: Pinene, camphor and geraniol degradation - Methylobacterium sp. CLZ
KEGG pathway mecl00907
Organism: Methylobacterium sp. CLZ (Prokaryotes > Bacteria > Alphaproteobacteria > Methylobacterium)
The steps and any description are KEGG's general ones. This genome's genes are matched to them by orthology.
Only part of this genome's gene assignments is listed here.
Class: Metabolism > Metabolism of terpenoids and polyketides

Reactions:
(2E)-5-Methylhexa-2,4-dienoyl-CoA => 3-Hydroxy-5-methylhex-4-enoyl-CoA. (2E)-5-Methylhexa-2,4-dienoyl-CoA + H2O <=> 3-Hydroxy-5-methylhex-4-enoyl-CoA (R08093, EC 4.2.1.17). Catalysed by 3-hydroxyacyl-CoA dehydrogenase / enoyl-CoA hydratase / 3-hydroxybutyryl-CoA epimerase: CLZ_14960.
3-Hydroxy-5-methylhex-4-enoyl-CoA => 5-Methyl-3-oxo-4-hexenoyl-CoA. 3-Hydroxy-5-methylhex-4-enoyl-CoA + NAD+ <=> 5-Methyl-3-oxo-4-hexenoyl-CoA + NADH + H+ (R08094, EC 1.1.1.35). Catalysed by 3-hydroxyacyl-CoA dehydrogenase / enoyl-CoA hydratase / 3-hydroxybutyryl-CoA epimerase: CLZ_14960.
cis-2-Methyl-5-isopropylhexa-2,5-dienoyl-CoA => 3-Hydroxy-2,6-dimethyl-5-methylene-heptanoyl-CoA. cis-2-Methyl-5-isopropylhexa-2,5-dienoyl-CoA + H2O <=> 3-Hydroxy-2,6-dimethyl-5-methylene-heptanoyl-CoA (R06411, EC 4.2.1.17). Catalysed by 3-hydroxyacyl-CoA dehydrogenase / enoyl-CoA hydratase / 3-hydroxybutyryl-CoA epimerase: CLZ_14960.
trans-2-Methyl-5-isopropylhexa-2,5-dienoyl-CoA => 3-Hydroxy-2,6-dimethyl-5-methylene-heptanoyl-CoA. trans-2-Methyl-5-isopropylhexa-2,5-dienoyl-CoA + H2O <=> 3-Hydroxy-2,6-dimethyl-5-methylene-heptanoyl-CoA (R06412, EC 4.2.1.17). Catalysed by 3-hydroxyacyl-CoA dehydrogenase / enoyl-CoA hydratase / 3-hydroxybutyryl-CoA epimerase: CLZ_14960.
Links (R)-(+)-Citronellal and Citronellate. (R)-(+)-Citronellal + NAD+ + H2O <=> Citronellate + NADH + H+ (R08087, EC 1.2.1.-). Catalysed by citronellol/citronellal dehydrogenase: CLZ_17430.
Links (S)-(-)-Citronellal and Citronellate. (S)-(-)-Citronellal + NAD+ + H2O <=> Citronellate + NADH + H+ (R08096, EC 1.2.1.-). Catalysed by citronellol/citronellal dehydrogenase: CLZ_17430.
Links beta-Citronellol and (R)-(+)-Citronellal. beta-Citronellol + NAD+ <=> (R)-(+)-Citronellal + NADH + H+ (R10125, EC 1.1.1.-). Catalysed by citronellol/citronellal dehydrogenase: CLZ_17430.
Links (-)-Citronellol and (S)-(-)-Citronellal. (-)-Citronellol + NAD+ <=> (S)-(-)-Citronellal + NADH + H+ (R10126, EC 1.1.1.-). Catalysed by citronellol/citronellal dehydrogenase: CLZ_17430.
